One subsystem of 1163742.3 (emmamglass/PATHGENN), a genome-scale metabolic model of Helicobacter pylori PeCan18: 10 reactions and 11 genes.
The model file names no subsystems; reactions are grouped by the subsystem or pathway that their identifiers have in BiGG, VMH, KEGG or MetaCyc, so a group may be only a fragment of its pathway.
Gene identifiers with a prefix, such as hca:HPPC18_06685, appear to be sequence matches in KEGG and can belong to other species.

- Nicotinamide ribonucleotide + ATP ⇌ NAD + PPi in the cytosol. Atp:Nicotinamide-Nucleotide Adenylyltransferase, Nucleus (EC 2.7.7.1, 2.7.7.18), encoded by hca:HPPC18_06685 or wsu:WS0670.
- H2O + Nicotinamide ribonucleotide ⇌ NH3 + Nicotinate ribonucleotide in the cytosol. Nicotinamide-D-ribonucleotide amidohydrolase (EC 3.5.1.42), encoded by heg:HPGAM_04925.
- Nicotinate ribonucleotide + ATP → Deamido-NAD + PPi in the cytosol. Atp:Nicotinamide-Nucleotide Adenylyltransferase, Nucleus (EC 2.7.7.1, 2.7.7.18), encoded by hca:HPPC18_06685 or wsu:WS0670.
- ATP + NH3 + Deamido-NAD → NAD + PPi + AMP + 2 H+ in the cytosol. Nad(+) Synthetase (EC 6.3.1.5, 6.3.5.1), encoded by hca:HPPC18_01665.
- H2O + Nicotinate ribonucleotide → Phosphate + Nicotinate D-ribonucleoside in the cytosol. Nicotinate D-ribonucleotide phosphohydrolase (EC 3.1.3.5), encoded by tnr:Thena_1171 or hca:HPPC18_04570.
- Nicotinate D-ribonucleoside + Phosphate ⇌ Niacin + H+ + Ribose 1-phosphate in the cytosol. Nicotinate D-ribonucleoside:orthophosphate ribosyltransferase (EC 2.4.2.1), encoded by hca:HPPC18_05860 or grl:LPB144_01320.
- N-Ribosylnicotinamide + Phosphate ⇌ Nicotinamide + H+ + Ribose 1-phosphate in the cytosol. N-Ribosylnicotinamide:orthophosphate ribosyltransferase (EC 2.4.2.1), encoded by hca:HPPC18_05860 or grl:LPB144_01320.
- Iminoaspartate + Glycerone-phosphate → Quinolinate + 2 H2O + Phosphate + H+ in the cytosol. Quinolinate Synthase (EC 2.5.1.72), encoded by saga:M5M_19155 or hca:HPPC18_06780.
- H2O + Nicotinamide ribonucleotide ⇌ Phosphate + N-Ribosylnicotinamide in the cytosol. Nicotinamide ribonucleotide phosphohydrolase (EC 3.1.3.5), encoded by tnr:Thena_1171 or hca:HPPC18_04570.
- ATP + NAD ⇌ NADP + ADP + H+ in the cytosol. Rxnbwi-19.X (EC 2.7.1.23), encoded by hpj:jhp_1433.

Genes: hca:HPPC18_05860, grl:LPB144_01320, hca:HPPC18_06685, wsu:WS0670, heg:HPGAM_04925, saga:M5M_19155, hca:HPPC18_06780, tnr:Thena_1171, hca:HPPC18_04570, hpj:jhp_1433, hca:HPPC18_01665

Subsystem: Nicotinate and nicotinamide metabolism